2775506928_genes (wtscott31/megasphaera-mjr8396c-gem): L-isoleucine biosynthesis IV
Organism: Megasphaera sp. MJR8396C
15 reactions and 6 genes.

1. L-Leucine:2-oxoglutarate aminotransferase, EC 2.6.1.6, 2.6.1.42
   2-Oxoglutarate + L-Leucine ⇌ L-Glutamate + 4MOP  (cytosol)

2. L-Valine:2-oxoglutarate aminotransferase, EC 2.6.1.6, 2.6.1.42
   2-Oxoglutarate + L-Valine ⇌ L-Glutamate + 3-Methyl-2-oxobutanoate  (cytosol)

3. L-Isoleucine:2-oxoglutarate aminotransferase, EC 2.6.1.6, 2.6.1.42
   2-Oxoglutarate + L-Isoleucine ⇌ L-Glutamate + 3MOP  (cytosol)

4. 2,3-Dihydroxy-3-methylbutanoate hydro-lyase, EC 4.2.1.9
   2,3-Dihydroxy-isovalerate → H2O + 3-Methyl-2-oxobutanoate  (cytosol)
   Genes: 2776381224 or 2776381462 or 2776381464

5. (R)-2,3-Dihydroxy-3-methylbutanoate hydro-lyase, EC 4.2.1.9
   (2R)-2,3-dihydroxy-3-methylbutanoate → H2O + 3-Methyl-2-oxobutanoate  (cytosol)
   Genes: 2776381224 or 2776381462 or 2776381464

6. pyruvate:pyruvate acetaldehydetransferase (decarboxylating), EC 2.2.1.6
   H+ + 2 Pyruvate → CO2 + ALCTT  (cytosol)
   Genes: 2776381226 or 2776383252

7. 2-Acetolactate pyruvate-lyase (carboxylating), EC 2.2.1.6
   ALCTT + TPP ⇌ Pyruvate + 2-Hydroxyethyl-ThPP  (cytosol)
   Genes: 2776381226 or 2776383252

8. pyruvate:thiamin diphosphate acetaldehydetransferase (decarboxylating), EC 2.2.1.6
   H+ + Pyruvate + TPP → CO2 + 2-Hydroxyethyl-ThPP  (cytosol)
   Genes: 2776381226 or 2776383252

9. (S)-2-Aceto-2-hydroxybutanoate pyruvate-lyase (carboxylating), EC 2.2.1.6
   2-Hydroxyethyl-ThPP + 2-Oxobutyrate ⇌ TPP + 2-Aceto-2-hydroxybutanoate  (cytosol)
   Genes: 2776381226 or 2776383252

10. (S)-2-Acetolactate pyruvate-lyase (carboxylating), EC 2.2.1.6
   TPP + (2S)-2-hydroxy-2-methyl-3-oxobutanoate ⇌ Pyruvate + 2-Hydroxyethyl-ThPP  (cytosol)
   Genes: 2776381226 or 2776383252

11. pyruvate:2-oxobutanoate acetaldehydetransferase (decarboxylating), EC 2.2.1.6
   H+ + Pyruvate + 2-Oxobutyrate → CO2 + 2-Aceto-2-hydroxybutanoate  (cytosol)
   Genes: 2776381226 or 2776383252

12. ketol-acid reductoisomerase (2-Acetolactate), EC 1.1.1.86
   H+ + NADPH + 2-Aceto-2-hydroxybutanoate ⇌ NADP + 2,3-Dihydroxy-3-methylvalerate  (cytosol)
   Genes: 2776381227

13. (R)-2,3-Dihydroxy-3-methylpentanoate hydro-lyase, EC 4.2.1.9
   2,3-Dihydroxy-3-methylvalerate → H2O + 3MOP  (cytosol)
   Genes: 2776381224 or 2776381462 or 2776381464

14. dihydroxy-acid dehydratase (2,3-dihydroxy-3-methylpentanoate), EC 4.2.1.9
   2,3-Dihydroxy-3-methylvalerate → H2O + (R)-2-Oxo-3-methylpentanoate  (cytosol)
   Genes: 2776381224 or 2776381462 or 2776381464

15. pyruvate:pyruvate acetaldehydetransferase (decarboxylating), EC 2.2.1.6
   H+ + 2 Pyruvate → CO2 + (2S)-2-hydroxy-2-methyl-3-oxobutanoate  (cytosol)
   Genes: 2776381226 or 2776383252